EMBL GEMs Actinomyces polynesiensis MS2: Exchange and demand reactions
Organism: Actinomyces polynesiensis MS2
126 reactions.

Boundary reactions, extracellular space, both ways: D-Glucose; H2O; H+; 2-Phosphoglycolate; L-Leucine; L-Alanine; Chloride; L-alanine-D-glutamate-meso-2,6-diaminoheptanedioate-D-alanine; 6-Phospho-D-gluconate; Dextrin; L-Arabinose; L Arabinitol; 4-Aminobutanoate; Acetaldehyde; N-Acetyl-D-glucosamine; Choline; Phosphate; Riboflavin; R Acetoin; Ammonium; Adenine; 2-Oxoglutarate; D-Alanyl-D-alanine; L-Asparagine; D-Alanine; L-Glutamine; Glycine; L-Serine; L-Arginine; Cys-Gly; Maltose; Maltotriose; N-Acetyl-D-glucosamine(anhydrous)N-Acetylmuramic acid; Fe3+; L-Lysine; Potassium; L-Proline; Beta-Alanine; Benzoate; Calcium; Cellulose (n=6 repeating units); Magnesium; Mn2+; Co2+; Zinc; CO2; L-Carnitine; Cytosine; Cu2+; O2; L-Glutamate; Cytidine; Diacetyl; Decanoate (n-C10:0); Deoxycytidine; Dodecanoate (n-C12:0); 2-Dehydro-3-deoxy-D-gluconate; Deoxyribose; D-Serine; Ethanolamine; Fe2+; Enterochelin; Fe-enterobactin; Folate; D-Fructose; D-Galactose; Beta D-Galactose; D-Glucosamine; D-Gluconate; D-Glucuronate; Beta-1,3/1,4-glucan (Barley, n=6, Glc beta1->3,4 Glc); Beta-1,3/1,4-glucan (Barley, n=4, Glc beta1->3,4 Glc); Glycerol 3-phosphate; D-Glyceraldehyde; Glycine betaine; Glycerol; Guanine; Hydrogen sulfide; L-Histidine; 4-Hydroxyphenylacetate; Hypoxanthine; Hexanoate (n-C6:0); Myo-Inositol; Lactose; Laminaribiose; Maltoheptaose; Maltotetraose; Two linked disacharide pentapeptide murein units (uncrosslinked, middle of chain); Two disacharide linked murein units, pentapeptide crosslinked tetrapeptide (A2pm->D-ala) (middle of chain); Two disacharide linked murein units, pentapeptide corsslinked tripeptide (A2pm->A2pm) (middle of chain); Three linked disacharide pentapeptide murein units (uncrosslinked, middle of chain); Three disacharide linked murein units (pentapeptide crosslinked tetrapeptide (A2pm->D-ala) tetrapeptide corsslinked tetrapeptide (A2pm->D-ala)) (middle of chain); Melibiose; L-Methionine; Undecaprenyl-diphospho-N-acetylmuramoyl-(N-acetylglucosamine)-L-ala-D-glu-meso-2,6-diaminopimeloyl-D-ala-D-ala; Undecaprenyl diphosphate; NMN; Nitrite; Nitrate; Uridine; Oxaloacetate; Undecaprenyl diphosphate galactose-rhamnose-mannose-abequose-acetyl; Octanoate (n-C8:0); Putrescine; Raffinose; Ribitol; Urea; D-Ribose; Salmochelin-S4-Fe-III; Salmochelin-S4; D-Sorbitol; Sucrose; D-tartrate; Thiamin; Trimethylamine; Trimethylamine N-oxide; Trehalose; Tetradecenoate (n-C14:1); Uracil; Vanillate; Xanthosine 5'-phosphate; Xylan (4 backbone units, 1 glcur side chain); Xylotriose; D-Xylose; Xylobiose.
Boundary reactions, cytosol, leaves the system: 4-hydroxy-5-methyl-3(2H)-furanone.